Path2Models BMID000000140525: Biosynthesis of siderophore group nonribosomal peptides
Organism: Klebsiella pneumoniae subsp. pneumoniae (strain ATCC 700721 / MGH 78578)
3 reactions and 4 genes.
The model assigns no subsystems; reactions are grouped by the KEGG pathway of their KEGG reaction, so a group may be only a fragment of its pathway. Arrows are two-way because the pipeline did not curate directions.

reaction | equation | compartment | EC | gene rule | PMID
chorismate hydroxymutase | chorismate(2-) <-> isochorismate(2-) | intracellular | 5.4.4.2, 5.4.99.6 | KPN_00611 or KPN_02663 | -
Isochorismate pyruvate-hydrolase | H2O + isochorismate(2-) <-> 2,3-dihydroxy-2,3-dihydrobenzoate + pyruvate | intracellular | 3.3.2.1 | KPN_00613 | -
2,3-dihydro-2,3-dihydroxybenzoate:NAD+ oxidoreductase | H(+) + NADH(2-) + 2,3-dihydroxybenzoate <-> 2,3-dihydroxy-2,3-dihydrobenzoate + NAD(+) | intracellular | 1.3.1.28 | KPN_00614 | -

Genes: KPN_00611, KPN_02663, KPN_00614, KPN_00613